Lipopolysaccharide biosynthesis in Eubacterium cylindroides T2-87
Subsystem of AGORA 1.03 Eubacterium cylindroides T2-87, a genome-scale metabolic model of Eubacterium cylindroides T2-87. It holds 4 reactions and 3 genes.

- ATP + D-Glycero-D-manno-heptose 7-phosphate -> ADP + D-Glycero-D-manno-heptose 1,7-bisphosphate + proton in the cytosol. D-glycero-D-manno-heptose 7-phosphate kinase, encoded by g.3100.peg.1029.
- D-Glycero-D-manno-heptose 1,7-bisphosphate + Water -> D-Glycero-D-manno-heptose 1-phosphate + hydrogenphosphate in the cytosol. D-glycero-D-manno-heptose 1,7-bisphosphate phosphatase, encoded by g.3100.peg.1047.
- ATP + D-Glycero-D-manno-heptose 1-phosphate + proton -> ADP-D-glycero-D-manno-heptose + Diphosphate in the cytosol. D-glycero-D-manno-hepose 1-phosphate adenyltransferase (EC 2.7.7.70), encoded by g.3100.peg.1029.
- dTDP-4-dehydro-6-deoxy-L-mannose(2-) + proton + Nicotinamide adenine dinucleotide phosphate - reduced <-> dTDP-L-rhamnose + Nicotinamide adenine dinucleotide phosphate in the cytosol. dTDP-4-dehydrorhamnose reductase, reversible, encoded by g.3100.peg.1599.

Genes: g.3100.peg.1029, g.3100.peg.1047, g.3100.peg.1599